Cofactor and Prosthetic Group Biosynthesis in an organism or community that the file does not name
Subsystem of SRR9222483.asm1 (Gibbons-Lab/2021_microbiome_course_data), a genome-scale metabolic model of an organism or community that the file does not name. It holds 124 reactions and 106 genes.
The model file names no subsystems; reactions are grouped by the subsystem or pathway that their identifiers have in BiGG, VMH, KEGG or MetaCyc, so a group may be only a fragment of its pathway.

- Chorismate + L-Glutamine → 4-amino-4-deoxychorismate + L-Glutamate in the cytosol. 4-amino-4-deoxychorismate synthase (EC 2.6.1.85), encoded by k141_20_17 or k141_20_18 or k141_86_28 or (k141_20_17 and k141_20_18).
- 4-amino-4-deoxychorismate → 4-Aminobenzoate + H+ + Pyruvate in the cytosol. 4-aminobenzoate synthase (EC 4.1.3.38), encoded by k141_167_9 or k141_20_17 or k141_86_28.
- 4-Aminobenzoate + 6-hydroxymethyl-dihydropterin pyrophosphate → Dihydropteroate + Diphosphate in the cytosol. Dihydropteroate synthase (EC 2.5.1.15), encoded by k141_161_25.
- ATP + Dihydropteroate + L-Glutamate → ADP + 7,8-Dihydrofolate + H+ + Phosphate in the cytosol. Dihydrofolate synthase (EC 6.3.2.12, 6.3.2.17), encoded by k141_203_29.
- 7,8-Dihydrofolate + H+ + NADPH ⇌ NADP+ + 5,6,7,8-Tetrahydrofolate in the cytosol. Dihydrofolate reductase (EC 1.5.1.3), encoded by k141_191_83 or k141_191_84 or k141_20_8.
- Glyceraldehyde 3-phosphate + H+ + Pyruvate → CO2 + 1-deoxy-D-xylulose 5-phosphate in the cytosol. 1-deoxy-D-xylulose 5-phosphate synthase (EC 2.2.1.7), encoded by k141_46_87.
- 1-deoxy-D-xylulose 5-phosphate + H+ + NADPH → 2-C-methyl-D-erythritol 4-phosphate + NADP+ in the cytosol. 1-deoxy-D-xylulose reductoisomerase (EC 1.1.1.267), encoded by k141_54_230.
- 2-C-methyl-D-erythritol 4-phosphate + CTP + H+ → 4-(cytidine 5'-diphospho)-2-C-methyl-D-erythritol + Diphosphate in the cytosol. 2-C-methyl-D-erythritol 4-phosphate cytidylyltransferase (EC 2.7.7.60), encoded by k141_214_62 or k141_60_23.
- 4-(cytidine 5'-diphospho)-2-C-methyl-D-erythritol + ATP → 2-phospho-4-(cytidine 5'-diphospho)-2-C-methyl-D-erythritol + ADP + H+ in the cytosol. 4-(cytidine 5'-diphospho)-2-C-methyl-D-erythritol kinase (EC 2.7.1.148), encoded by k141_203_32.
- 2-phospho-4-(cytidine 5'-diphospho)-2-C-methyl-D-erythritol → 2-C-methyl-D-erythritol 2,4-cyclodiphosphate + CMP in the cytosol. 2-C-methyl-D-erythritol 2,4-cyclodiphosphate synthase (EC 4.6.1.12), encoded by k141_60_23.
- 2-C-methyl-D-erythritol 2,4-cyclodiphosphate + NADH → 1-hydroxy-2-methyl-2-(E)-butenyl 4-diphosphate + H2O + NAD+ in the cytosol. 2C-methyl-D-erythritol 2,4 cyclodiphosphate dehydratase, encoded by k141_206_57.
- 1-hydroxy-2-methyl-2-(E)-butenyl 4-diphosphate + H+ + NADH → Dimethylallyl diphosphate + H2O + NAD+ in the cytosol. 1-hydroxy-2-methyl-2-(E)-butenyl 4-diphosphate reductase (dmpp) (EC 1.17.1.2), encoded by k141_191_90 or k141_25_35.
- Dimethylallyl diphosphate + Isopentenyl diphosphate → Geranyl diphosphate + Diphosphate in the cytosol. Dimethylallyltranstransferase (EC 2.5.1.1), encoded by k141_191_94 or k141_71_18.
- Geranyl diphosphate + Isopentenyl diphosphate → Farnesyl diphosphate + Diphosphate in the cytosol. Geranyltranstransferase (EC 2.5.1.10), encoded by k141_191_131 or k141_191_94 or k141_71_18.
- Farnesyl diphosphate + 5 Isopentenyl diphosphate → All-trans-Octaprenyl diphosphate + 5 Diphosphate in the cytosol. Octaprenyl pyrophosphate synthase (EC 2.5.1.90), encoded by k141_71_18.
- 1,4-Dihydroxy-2-naphthoate + H+ + All-trans-Octaprenyl diphosphate → 2-Demethylmenaquinol 8 + CO2 + Diphosphate in the cytosol. 1,4-dihydroxy-2-naphthoate octaprenyltransferase (EC 2.5.1.74), encoded by k141_174_52.
- 2-Demethylmenaquinol 8 + S-Adenosyl-L-methionine → S-Adenosyl-L-homocysteine + H+ + Menaquinol 8 in the cytosol. S-adenosylmethione:2-demthylmenaquinole methyltransferase (menaquinone 8) (EC 2.1.1.163), encoded by k141_64_41.
- Farnesyl diphosphate + 8 Isopentenyl diphosphate + H+ → 8 Diphosphate + Undecaprenyl diphosphate in the cytosol. Undecaprenyl diphosphate synthase (EC 2.5.1.31), encoded by k141_191_131 or (k141_191_131 and k141_71_18).
- 1-hydroxy-2-methyl-2-(E)-butenyl 4-diphosphate + H+ + NADH → H2O + Isopentenyl diphosphate + NAD+ in the cytosol. 1-hydroxy-2-methyl-2-(E)-butenyl 4-diphosphate reductase (ipdp) (EC 1.17.1.2), encoded by k141_191_90 or k141_25_35.
- 1-deoxy-D-xylulose 5-phosphate + NAD+ + O-Phospho-4-hydroxy-L-threonine → CO2 + 2 H2O + H+ + NADH + Pyridoxine 5'-phosphate + Phosphate in the cytosol. Pyridoxine 5'-phosphate synthase, encoded by k141_174_44 or (k141_174_44 and k141_59_12).
- NAD+ + Pyridoxine 5'-phosphate → H+ + NADH + Pyridoxal 5'-phosphate in the cytosol. Pyridoxine 5'-phosphate oxidase (anaerboic, no gene assigned.
- D-Alanine + Pyridoxal 5'-phosphate → Pyridoxamine 5'-phosphate + Pyruvate in the cytosol. D-alanine transaminase, encoded by k141_6_26.
- H2O + Pyridoxamine 5'-phosphate → Phosphate + Pyridoxamine in the cytosol. Hypothetical enyme (EC 3.1.3.74), no gene assigned.
- ATP + Pyridoxamine → ADP + H+ + Pyridoxamine 5'-phosphate in the cytosol. Pyridoxamine kinase (EC 2.7.1.35), encoded by k141_79_11.
- L-Alanine + Pyridoxal 5'-phosphate → Pyridoxamine 5'-phosphate + Pyruvate in the cytosol. Alanine transaminase, encoded by k141_6_26.
- H2O + Pyridoxal 5'-phosphate → Phosphate + Pyridoxal in the cytosol. Pyridoxal 5-phosphate phosphatase (EC 3.1.3.74), encoded by k141_72_113.
- Glyceraldehyde 3-phosphate + L-Glutamine + D-Ribulose 5-phosphate ⇌ L-Glutamate + 3 H2O + H+ + Phosphate + Pyridoxal 5'-phosphate in the cytosol. Pyridoxal 5-phosphate synthase (EC 4.3.3.6), no gene assigned.
- ATP + L-Glutamate + TRNA (Glu) → AMP + L-Glutamyl-tRNA(Glu) + Diphosphate in the cytosol. Glutamyl-tRNA synthetase (EC 6.1.1.17, 6.1.1.24), encoded by k141_136_78 or k141_143_42.
- L-Glutamyl-tRNA(Glu) + H+ + NADPH → L-Glutamate 1-semialdehyde + NADP+ + TRNA (Glu) in the cytosol. Glutamyl-tRNA reductase (EC 1.2.1.70), no gene assigned.
- L-Glutamate 1-semialdehyde ⇌ 5-Amino-4-oxopentanoate in the cytosol. Glutamate-1-semialdehyde aminotransferase (EC 5.4.3.8), no gene assigned.
- 2 5-Amino-4-oxopentanoate → 2 H2O + H+ + Porphobilinogen in the cytosol. Porphobilinogen synthase (EC 4.2.1.24), no gene assigned.
- H2O + 4 Porphobilinogen → Hydroxymethylbilane + 4 Ammonium in the cytosol. Hydroxymethylbilane synthase (EC 2.5.1.61, 4.3.1.8), no gene assigned.
- Hydroxymethylbilane → H2O + Uroporphyrinogen III in the cytosol. Uroporphyrinogen-III synthase (EC 4.2.1.75), no gene assigned.
- 2 S-Adenosyl-L-methionine + Uroporphyrinogen III → 2 S-Adenosyl-L-homocysteine + Dihydrosirohydrochlorin + H+ in the cytosol. Uroporphyrinogen methyltransferase (EC 2.1.1.107), encoded by k141_91_10 or k141_91_16.
- Dihydrosirohydrochlorin + NAD+ → H+ + NADH + Sirohydrochlorin in the cytosol. Sirohydrochlorin dehydrogenase (NAD) (EC 1.3.1.76), encoded by k141_91_10 or k141_91_16.
- Fe2+ + Sirohydrochlorin → 3 H+ + Siroheme in the cytosol. Sirohydrochlorin ferrochelatase (EC 4.99.1.4), encoded by k141_91_10 or k141_91_16.
- 4 H+ + Uroporphyrinogen III → 4 CO2 + Coproporphyrinogen III in the cytosol. Uroporphyrinogen decarboxylase (uroporphyrinogen III) (EC 4.1.1.37), no gene assigned.
- Coproporphyrinogen III + 2 H+ + O2 → 2 CO2 + 2 H2O + Protoporphyrinogen IX in the cytosol. Coproporphyrinogen oxidase (O2 required) (EC 1.3.3.3), encoded by k141_191_66.
- 1.5 O2 + Protoporphyrinogen IX → 3 H2O + Protoporphyrin in the cytosol. Protoporphyrinogen oxidase (aerobic) (EC 1.3.3.4), encoded by k141_191_135.
- Fe2+ + Protoporphyrin → 2 H+ + Protoheme in the cytosol. Ferrochelatase (EC 4.99.1.1), no gene assigned.
- 2 S-Adenosyl-L-methionine + Coproporphyrinogen III → 2 CO2 + 2 5'-Deoxyadenosine + 2 L-Methionine + Protoporphyrinogen IX in the cytosol. Oxygen Independent coproporphyrinogen-III oxidase (EC 1.3.98.3, 1.3.99.22), encoded by k141_191_66 or k141_54_3.
- 5'-Deoxyadenosine + H2O → 5'-deoxyribose + Adenine in the cytosol. 5'-deoxyadenosine nuclosidase, no gene assigned.
- L-Glutamate + 2-Oxo-3-hydroxy-4-phosphobutanoate ⇌ 2-Oxoglutarate + O-Phospho-4-hydroxy-L-threonine in the cytosol. O-Phospho-4-hydroxy-L-threonine:2-oxoglutarate aminotransferase (EC 2.6.1.52), encoded by k141_100_60 or k141_20_84.
- 2-Oxoglutarate + H+ + Thiamine diphosphate → CO2 + Succinate semialdehyde-thiamin diphosphate anion in the cytosol. 2-oxoglutarate decarboxylase (EC 4.1.1.71), encoded by k141_23_96.
- Isochorismate + Succinate semialdehyde-thiamin diphosphate anion → 2-Succinyl-6-hydroxy-2,4-cyclohexadiene-1-carboxylate + Pyruvate + Thiamine diphosphate in the cytosol. 2-succinyl-6-hydroxy-2,4-cyclohexadiene 1-carboxylate synthase, encoded by k141_23_96.
- 2-Succinyl-6-hydroxy-2,4-cyclohexadiene-1-carboxylate → H2O + O-Succinylbenzoate in the cytosol. O-succinylbenzoate-CoA synthase (EC 4.2.1.113), no gene assigned.
- ATP + CoA + O-Succinylbenzoate → AMP + Diphosphate + O-Succinylbenzoyl-CoA in the cytosol. O-succinylbenzoate-CoA ligase (EC 6.2.1.26), encoded by k141_32_23.
- H+ + O-Succinylbenzoyl-CoA → 1,4-dihydroxy-2-napthoyl-CoA + H2O in the cytosol. 1,4-dihydroxy-2-napthoyl-CoA synthase, encoded by k141_23_97.
- 1,4-dihydroxy-2-napthoyl-CoA + H2O → CoA + 1,4-Dihydroxy-2-naphthoate + H+ in the cytosol. 1,4-dihydroxy-2-napthoyl-CoA thioesterase, encoded by k141_23_94.
- O-Succinylbenzoyl-CoA → CoA + 1,4-Dihydroxy-2-naphthoate in the cytosol. Naphthoate synthase (EC 4.1.3.36), encoded by k141_23_97.
- H2O + Thiamine diphosphate → H+ + Phosphate + Thiamin monophosphate in the cytosol. Thiamin pyrophosphatase (EC 3.6.1.-, 3.6.1.15), encoded by k141_72_39.
- ATP + Thiamin monophosphate → ADP + Thiamine diphosphate in the cytosol. Thiamine-phosphate kinase (EC 2.7.4.16), encoded by k141_178_3.
- 2-Oxoglutarate + H+ + Isochorismate → 2-succinyl-5-enolpyruvyl-6-hydroxy-3-cyclohexene-1-carboxylate + CO2 in the cytosol. 2-succinyl-5-enolpyruvyl-6-hydroxy-3-cyclohexene-1-carboxylate synthase (EC 2.2.1.9), encoded by k141_23_96.
- 2-succinyl-5-enolpyruvyl-6-hydroxy-3-cyclohexene-1-carboxylate → 2-Succinyl-6-hydroxy-2,4-cyclohexadiene-1-carboxylate + Pyruvate in the cytosol. 2-succinyl-6-hydroxy-2,4-cyclohexadiene 1-carboxylate synthase (EC 4.2.99.20), encoded by k141_23_96.
- H2O + O-Phospho-4-hydroxy-L-threonine → 4-Hydroxy-L-threonine + Phosphate in the cytosol. 4-Hydroxy-L-threonine synthase (EC 4.2.3.1), encoded by k141_90_24.
- 4-Hydroxy-L-threonine + ATP → ADP + H+ + O-Phospho-4-hydroxy-L-threonine in the cytosol. 4-Hydroxy-L-threonine kinase (EC 2.7.1), no gene assigned.
- H2O + Pyridoxine 5'-phosphate → Phosphate + Pyridoxine in the cytosol. Pyridoxine 5-phosphate phosphatase (EC 3.1.3.74), encoded by k141_72_113.
- ATP + Pyridoxine → ADP + H+ + Pyridoxine 5'-phosphate in the cytosol. Pyridoxine kinase (EC 2.7.1.35), encoded by k141_79_11.
- ATP + L-Cysteine + 1-deoxy-D-xylulose 5-phosphate + L-Tyrosine → 4-Hydroxy-benzyl alcohol + 4-Methyl-5-(2-phosphoethyl)-thiazole + L-Alanine + AMP + CO2 + H2O + H+ + Diphosphate in the cytosol. Thiazole phosphate synthesis, encoded by k141_100_47 or k141_174_48 or k141_193_47 or (k141_100_47 and k141_193_47).
- 2-Methyl-4-amino-5-hydroxymethylpyrimidine diphosphate + 4-Methyl-5-(2-phosphoethyl)-thiazole + H+ → Diphosphate + Thiamin monophosphate in the cytosol. Thiamine-phosphate diphosphorylase (EC 2.5.1.3), encoded by k141_130_51.
- L-Alanine + H+ + Pimeloyl-CoA ⇌ 8-Amino-7-oxononanoate + CO2 + CoA in the cytosol. 8-amino-7-oxononanoate synthase (EC 2.3.1.47), encoded by k141_54_161 or k141_54_201.
- 8-Amino-7-oxononanoate + S-Adenosyl-L-methionine ⇌ S-Adenosyl-4-methylthio-2-oxobutanoate + 7,8-Diaminononanoate in the cytosol. Adenosylmethionine-8-amino-7-oxononanoate transaminase (EC 2.6.1.62), encoded by k141_54_162.
- ATP + CO2 + 7,8-Diaminononanoate → ADP + Dethiobiotin + 3 H+ + Phosphate in the cytosol. Dethiobiotin synthase (EC 6.3.3.3), encoded by k141_54_158.
- L-Cysteine + Dethiobiotin ⇌ L-Alanine + Biotin + 2 H+ in the cytosol. Biotin synthase (ala-L producing), encoded by k141_54_163.
- Dethiobiotin + 2 Sulfur ⇌ Biotin + Hydrogen sulfide in the cytosol. Biotin synthase (EC 2.8.1.6), encoded by k141_54_163.
- S-Adenosyl-L-methionine + Dethiobiotin + Sulfur → Biotin + 5'-Deoxyadenosine + H+ + L-Methionine in the cytosol. Biotin synthase (EC 2.8.1.6), encoded by k141_54_163.
- 2 S-Adenosyl-L-methionine + Dethiobiotin + Sulfur → Biotin + 2 5'-Deoxyadenosine + 2 L-Methionine in the cytosol. DTBTST, encoded by k141_54_163.
- Adenosyl cobinamide + ATP → Adenosyl cobinamide phosphate + ADP + H+ in the cytosol. Adenosyl cobinamide kinase (EC 2.7.1.156), encoded by k141_143_74.
- 2-Demethylmenaquinone 8 + S-Adenosyl-L-methionine → S-Adenosyl-L-homocysteine + H+ + Menaquinone 8 in the cytosol. S-adenosylmethione:2-demethylmenaquinone methyltransferase, encoded by k141_64_41.
- L-Aspartate + Menaquinone 8 → H+ + Iminoaspartate + Menaquinol 8 in the cytosol. L-aspartate oxidase, encoded by k141_23_64.
- Dihydroxyacetone phosphate + Iminoaspartate → 2 H2O + Phosphate + Quinolinate in the cytosol. Quinolinate synthase (EC 2.5.1.72), encoded by k141_72_41.
- 2 H+ + 5-Phospho-alpha-D-ribose 1-diphosphate + Quinolinate → CO2 + Nicotinate D-ribonucleotide + Diphosphate in the cytosol. Nicotinate-nucleotide diphosphorylase (carboxylating) (EC 2.4.2.19), encoded by k141_165_50.
- 5-amino-1-(5-phospho-D-ribosyl)imidazole + H2O + NAD+ → 4-Amino-2-methyl-5-phosphomethylpyrimidine + 2 Formate + 3 H+ + NADH in the cytosol. 4-amino-2-methyl-5-phosphomethylpyrimidine synthetase, encoded by k141_130_48.
- 4-Amino-2-methyl-5-phosphomethylpyrimidine + ATP → 2-Methyl-4-amino-5-hydroxymethylpyrimidine diphosphate + ADP in the cytosol. Phosphomethylpyrimidine kinase (EC 2.7.4.7), encoded by k141_130_51 or k141_79_11.
- L-Aspartate + H+ → Beta-Alanine + CO2 in the cytosol. Aspartate 1-decarboxylase (EC 4.1.1.11, 4.1.1.15), encoded by k141_117_54 or k141_72_26.
- Beta-Alanine + ATP + (R)-Pantoate → AMP + H+ + (R)-Pantothenate + Diphosphate in the cytosol. Pantothenate synthase (EC 6.3.2.1), encoded by k141_117_53.
- ATP + (R)-Pantothenate → D-4'-Phosphopantothenate + ADP + H+ in the cytosol. Pantothenate kinase (EC 2.7.1.33), encoded by k141_59_4 or k141_65_7.
- D-4'-Phosphopantothenate + CTP + L-Cysteine → N-((R)-4-Phosphopantothenoyl)-L-cysteine + CMP + H+ + Diphosphate in the cytosol. Phosphopantothenate-cysteine ligase (EC 6.3.2.5), encoded by k141_203_45.
- N-((R)-4-Phosphopantothenoyl)-L-cysteine + H+ → CO2 + Pantetheine 4'-phosphate in the cytosol. Phosphopantothenoylcysteine decarboxylase (EC 4.1.1.36), encoded by k141_203_45.
- ATP + H+ + Pantetheine 4'-phosphate → Dephospho-CoA + Diphosphate in the cytosol. Pantetheine-phosphate adenylyltransferase (EC 2.7.7.3), encoded by k141_153_20.
- ATP + Dephospho-CoA → ADP + CoA + H+ in the cytosol. Dephospho-CoA kinase (EC 2.7.1.24), encoded by k141_54_206.
- L-Aspartate + Ubiquinone-8 → H+ + Iminoaspartate + Ubiquinol-8 in the cytosol. L-aspartate oxidase, encoded by k141_23_64.
- L-Aspartate + Fumarate → H+ + Iminoaspartate + Succinate in the cytosol. L-aspartate oxidase (EC 1.5.99), encoded by k141_23_64.
- L-Aspartate + O2 → Hydrogen peroxide + H+ + Iminoaspartate in the cytosol. L-aspartate oxidase (EC 1.4.3.16), encoded by k141_23_64.
- ATP + CoA + Pimelate → AMP + Pimeloyl-CoA + Diphosphate in the cytosol. 6-carboxyhexanoate-CoA ligase (EC 6.2.1.14), no gene assigned.
- D-Ribulose 5-phosphate → 3,4-dihydroxy-2-butanone 4-phosphate + Formate in the cytosol. 3,4-Dihydroxy-2-butanone-4-phosphate synthase (EC 4.1.99.12), encoded by k141_147_67 or k141_73_35.
- 4-(1-D-Ribitylamino)-5-aminouracil + 3,4-dihydroxy-2-butanone 4-phosphate → 6,7-Dimethyl-8-(1-D-ribityl)lumazine + 2 H2O + Phosphate in the cytosol. Riboflavin synthase (EC 2.5.1.78, 2.5.1.9), encoded by k141_117_40 or k141_84_14 or (k141_117_40 and k141_84_14).
- 2 6,7-Dimethyl-8-(1-D-ribityl)lumazine → 4-(1-D-Ribitylamino)-5-aminouracil + Riboflavin C17H20N4O6 in the cytosol. Riboflavin synthase (EC 2.5.1.9), encoded by k141_117_40 or k141_84_14 or (k141_117_40 and k141_84_14).
- ATP + Riboflavin C17H20N4O6 → ADP + FMN C17H19N4O9P + H+ in the cytosol. Riboflavin kinase (EC 2.7.1.26), encoded by k141_147_6.
- ATP + FMN C17H19N4O9P + H+ → FAD + Diphosphate in the cytosol. FMN adenylyltransferase (EC 2.7.7.2), encoded by k141_147_6.
- FMN C17H19N4O9P + H+ + NADPH → Reduced FMN + NADP+ in the cytosol. FMN reductase (EC 1.5.1.-, 1.5.1.38, 1.5.1.39), encoded by k141_158_3 or k141_3_4.
- 2,3-dihydroxybenzoylserine + H2O → 2,3-Dihydroxybenzoate + L-Serine in the cytosol. 2,3-dihydroxybenzoylserine hydrolase, no gene assigned.
- 2,3-Dihydro-2,3-dihydroxybenzoate + NAD+ ⇌ 2,3-Dihydroxybenzoate + H+ + NADH in the cytosol. 2,3-dihydro-2,3-dihydroxybenzoate dehydrogenase (EC 1.3.1.28), encoded by k141_20_8 or k141_3_5.
- ATP + 1-deoxy-D-xylulose → ADP + 1-deoxy-D-xylulose 5-phosphate + H+ in the cytosol. 1-Deoxy-D-xylulose kinase (EC 2.7.1), encoded by k141_142_9 or k141_54_96.
- D-Erythrose 4-phosphate + H2O + NAD+ ⇌ 4-Phospho-D-erythronate + 2 H+ + NADH in the cytosol. Erythrose 4-phosphate dehydrogenase (EC 1.2.1.72), encoded by k141_90_41.
- 4-Phospho-D-erythronate + NAD+ ⇌ H+ + NADH + 2-Oxo-3-hydroxy-4-phosphobutanoate in the cytosol. Erythronate 4-phosphate (4per) dehydrogenase (EC 1.1.1.290), encoded by k141_100_95 or k141_71_36.
- ATP + GDP → AMP + H+ + Guanosine 3',5'-bis(diphosphate) in the cytosol. GDP diphosphokinase (EC 2.7.6.5), encoded by k141_46_39.
- H2O + Guanosine 3',5'-bis(diphosphate) → GDP + Diphosphate in the cytosol. Guanosine-3',5'-bis(diphosphate) 3'-diphosphatase (EC 3.1.7.2), encoded by k141_164_4 or k141_46_39.
- Oxidized glutathione + H+ + NADPH ⇌ 2 Reduced glutathione + NADP+ in the cytosol. Glutathione oxidoreductase (EC 1.8.1.7), encoded by k141_104_17 or k141_6_27.
- Reduced glutathione + H2O → Cys Gly + L-Glutamate in the periplasm. Glutathione hydralase (periplasmic) (EC 3.4.19.13), no gene assigned.
- GTP + H2O → 2-Amino-4-hydroxy-6-(erythro-1,2,3-trihydroxypropyl)dihydropteridine triphosphate + Formate + H+ in the cytosol. GTP cyclohydrolase I (EC 3.5.4.16), encoded by k141_214_76.
- 2-Amino-4-hydroxy-6-(erythro-1,2,3-trihydroxypropyl)dihydropteridine triphosphate + H2O → Dihydroneopterin monophosphate + H+ + Diphosphate in the cytosol. Dihydroneopterin triphosphate pyrophosphatase (EC 3.6.1.67), encoded by k141_165_34 or k141_187_19 or k141_45_47 or k141_86_25.
- Dihydroneopterin monophosphate + H2O → Dihydroneopterin + Phosphate in the cytosol. Dihydroneopterin monophosphate dephosphorylase (EC 3.6.1.-), encoded by k141_153_10 or k141_165_34 or k141_175_29 or k141_187_19 or k141_86_25.
- Dihydroneopterin ⇌ 6-hydroxymethyl dihydropterin + Glycolaldehyde in the cytosol. Dihydroneopterin aldolase reversible (EC 4.1.2.25), encoded by k141_117_19.
- 6-hydroxymethyl dihydropterin + ATP → 6-hydroxymethyl-dihydropterin pyrophosphate + AMP + H+ in the cytosol. 6-hydroxymethyl-dihydropterin pyrophosphokinase (EC 2.7.6.3), encoded by k141_167_125.
- GTP + 3 H2O → 2,5-Diamino-6-(ribosylamino)-4-(3H)-pyrimidinone 5'-phosphate + Formate + 2 H+ + Diphosphate in the cytosol. GTP cyclohydrolase II (25drapp) (EC 3.5.4.25), encoded by k141_73_35.
- 2,5-Diamino-6-(ribosylamino)-4-(3H)-pyrimidinone 5'-phosphate + H2O + H+ → 5-Amino-6-(5'-phosphoribosylamino)uracil + Ammonium in the cytosol. Diaminohydroxyphosphoribosylaminopryrimidine deaminase (25drapp) (EC 3.5.4.26), encoded by k141_191_134.
- 5-Amino-6-(5'-phosphoribosylamino)uracil + H+ + NADPH → 5-Amino-6-(5'-phosphoribitylamino)uracil + NADP+ in the cytosol. 5-amino-6-(5-phosphoribosylamino)uracil reductase (EC 1.1.1.193), encoded by k141_191_134.
- 5-Amino-6-(5'-phosphoribitylamino)uracil + H2O → 4-(1-D-Ribitylamino)-5-aminouracil + Phosphate in the cytosol. Pyrimidine phosphatase (EC 3.1.3.-, 3.1.3.104), encoded by k141_117_40 and k141_84_14.
- ATP + GTP → AMP + Guanosine 3'-diphosphate 5'-triphosphate + H+ in the cytosol. GTP diphosphokinase (EC 2.7.6.5), encoded by k141_126_34 or k141_46_39.
- Guanosine 3'-diphosphate 5'-triphosphate + H2O → GTP + Diphosphate in the cytosol. Guanosine 3'-diphosphate 5'-triphosphate 3'-diphosphatase (EC 3.1.7.2), encoded by k141_164_4 or k141_46_39.
- 4-Amino-5-hydroxymethyl-2-methylpyrimidine + ATP → 4-Amino-2-methyl-5-phosphomethylpyrimidine + ADP + H+ in the cytosol. Hydroxymethylpyrimidine kinase (ATP) (EC 2.7.1.49), encoded by k141_130_51.
- Chorismate ⇌ Isochorismate in the cytosol. Isochorismate synthase (EC 5.4.4.2), encoded by k141_23_96 or k141_86_28.
- H2O + Isochorismate → 2,3-Dihydro-2,3-dihydroxybenzoate + Pyruvate in the cytosol. Isochorismatase (EC 3.3.2.1), no gene assigned.
- ATP + Lipoate + H+ → Lipoyl-AMP + Diphosphate in the cytosol. Lipoate-ATP adenylate transferase (EC 2.7.7.63, 6.3.1.20), encoded by k141_203_54.
- Lipoyl-AMP → AMP + Lipoate (protein bound) in the cytosol. Lipoyl-adenylate protein ligase, encoded by k141_203_54.
- 3-Methyl-2-oxobutanoate + H2O + 5,10-Methylenetetrahydrofolate → 2-Dehydropantoate + 5,6,7,8-Tetrahydrofolate in the cytosol. 3-methyl-2-oxobutanoate hydroxymethyltransferase (EC 2.1.2.11), encoded by k141_10_42.
- 2-Dehydropantoate + H+ + NADPH → NADP+ + (R)-Pantoate in the cytosol. 2-dehydropantoate 2-reductase (EC 1.1.1.169), encoded by k141_117_71 or k141_126_18 or k141_79_12.
- H2O + NAD+ → AMP + 2 H+ + NMN in the cytosol. NAD diphosphatase (EC 3.6.1.22, 3.6.1.9), encoded by k141_143_66 or k141_187_5 or k141_73_69.
- ATP + H+ + NMN → NAD+ + Diphosphate in the cytosol. Nicotinamide-nucleotide adenylyltransferase (EC 2.7.7.1, 2.7.7.18), encoded by k141_77_18.
- H2O + NMN → Ammonium + Nicotinate D-ribonucleotide in the cytosol. Nicotinamide-nucleotide amidase (EC 3.5.1.42), encoded by k141_7_11.
- ATP + NAD+ → ADP + H+ + NADP+ in the cytosol. NAD kinase (EC 2.7.1.23), encoded by k141_174_42.
- ATP + Deamino-NAD+ + Ammonium → AMP + H+ + NAD+ + Diphosphate in the cytosol. NAD synthase (nh3) (EC 6.3.1.5, 6.3.5.1), encoded by k141_86_20.
- H+ + L-Threonine O-3-phosphate → D-1-Aminopropan-2-ol O-phosphate + CO2 in the cytosol. L threonine phosphate decarboxylase (EC 4.1.1.81), encoded by k141_167_30.

Genes: k141_90_24, k141_167_9, k141_20_17, k141_86_28, k141_20_18, k141_143_74, k141_6_26, k141_54_162, k141_64_41, k141_130_48, k141_54_161, k141_54_201, k141_191_134, k141_117_54, k141_72_26, k141_23_64, k141_54_163, k141_203_32, k141_191_66, k141_54_3, k141_147_67, k141_73_35, k141_54_158, k141_20_8, k141_3_5, k141_191_83, k141_191_84, k141_203_29, k141_174_52, k141_23_97, k141_23_94, k141_117_19, k141_161_25, k141_191_94, k141_71_18, k141_191_90, k141_25_35, k141_153_10, k141_165_34, k141_175_29, k141_187_19, k141_86_25, k141_45_47, k141_54_206, k141_117_71, k141_126_18, k141_79_12, k141_54_230, k141_46_87, k141_142_9, k141_54_96, k141_90_41, k141_147_6, k141_158_3, k141_3_4, k141_46_39, k141_164_4, k141_136_78, k141_143_42, k141_191_131, k141_104_17, k141_6_27, k141_214_76, k141_126_34, k141_130_51, k141_167_125, k141_23_96, k141_203_54, k141_206_57, k141_60_23, k141_214_62, k141_10_42, k141_143_66, k141_187_5, k141_73_69, k141_174_42, k141_86_20, k141_77_18, k141_7_11, k141_165_50, k141_100_60, k141_20_84, k141_117_53, k141_174_44, k141_59_12, k141_72_113, k141_100_95, k141_71_36, k141_117_40, k141_84_14, k141_79_11, k141_59_4, k141_65_7, k141_203_45, k141_191_135, k141_153_20, k141_72_41, k141_91_10, k141_91_16, k141_32_23, k141_72_39, k141_167_30, k141_100_47, k141_174_48, k141_193_47, k141_178_3